One subsystem of BH (cumbof/muODE), a genome-scale metabolic model of an organism or community that the file does not name: 14 reactions and 2 genes.

reaction | equation | compartment | EC | gene rule | PMID
citrate hydroxymutase | Citrate <-> Isocitrate | cytosol | 4.2.1.3 | CP136423_1_308 | -
Isocitrate:NADP+ oxidoreductase (decarboxylating) | NADP + Isocitrate -> CO2 + NADPH + 2-Oxoglutarate | cytosol | 1.1.1.42 | CP136423_1_1534 | -
Isocitrate:NADP+ oxidoreductase (decarboxylating) | NADP + Isocitrate <-> H+ + NADPH + Oxalosuccinate | cytosol | 1.1.1.42 | CP136423_1_1534 | -
oxalosuccinate carboxy-lyase (2-oxoglutarate-forming) | H+ + Oxalosuccinate -> CO2 + 2-Oxoglutarate | cytosol | 1.1.1.42 | CP136423_1_1534 | -
Isocitrate:NADP+ oxidoreductase | NADP + D-threo-Isocitric acid <-> H+ + NADPH + Oxalosuccinate | cytosol | 1.1.1.42 | CP136423_1_1534 | -
Isocitrate:NADP+ oxidoreductase | NADP + D-erythro-Isocitric acid <-> H+ + NADPH + Oxalosuccinate | cytosol | 1.1.1.42 | CP136423_1_1534 | -
isocitrate hydro-lyase (cis-aconitate-forming) | Isocitrate <-> H2O + cis-Aconitate | cytosol | 4.2.1.3 | CP136423_1_308 | -
citrate hydro-lyase (cis-aconitate-forming) | Citrate <-> H2O + cis-Aconitate | cytosol | 4.2.1.3 | CP136423_1_308 | -
isocitrate hydro-lyase (cis-aconitate-forming) | D-threo-Isocitric acid <-> H2O + cis-Aconitate | cytosol | 4.2.1.3 | CP136423_1_308 | -
isocitrate hydro-lyase (cis-aconitate-forming) | D-erythro-Isocitric acid <-> H2O + cis-Aconitate | cytosol | 4.2.1.3 | CP136423_1_308 | -
citrate hydroxymutase | Citrate <-> D-threo-Isocitric acid | cytosol | 4.2.1.3 | CP136423_1_308 | -
Isocitrate:NADP+ oxidoreductase (decarboxylating) | NADP + D-threo-Isocitric acid -> CO2 + NADPH + 2-Oxoglutarate | cytosol | 1.1.1.42 | CP136423_1_1534 | -
citrate hydroxymutase | Citrate <-> D-erythro-Isocitric acid | cytosol | 4.2.1.3 | CP136423_1_308 | -
Isocitrate:NADP+ oxidoreductase (decarboxylating) | NADP + D-erythro-Isocitric acid -> CO2 + NADPH + 2-Oxoglutarate | cytosol | 1.1.1.42 | CP136423_1_1534 | -

Subsystem: partial TCA cycle (obligate autotrophs)